Transport, extracellular in Lactobacillus johnsonii ATCC 33200
Subsystem of AGORA2 Lactobacillus johnsonii ATCC 33200, a genome-scale metabolic model of Lactobacillus johnsonii ATCC 33200, version 2.01. It holds 140 reactions and 105 genes.
Reactions are grouped by the subsystem they have in other AGORA2 strains.

1. 1,2 diacylglycerol transport (extracellular to cytoplasm, n-C18:0)
   1,2-Diacyl-sn-glycerol (dioctadecanoyl, n-C18:0) [extracellular] → 1,2-Diacyl-sn-glycerol (dioctadecanoyl, n-C18:0) [cytoplasm]

2. 4-aminobenzoic acid transport via proton symport
   4-Aminobenzoate [extracellular] + H+ [extracellular] → 4-Aminobenzoate [cytoplasm] + H+ [cytoplasm]

3. Acetaldehyde Reversible Transport
   Acetaldehyde [extracellular] ⇌ Acetaldehyde [cytoplasm]

4. N-Acetyl-D-glucosamine transport via PEP:Pyr PTS, EC 2.7.1.69
   N-acetyl-D-glucosamine [extracellular] + Phosphoenolpyruvate [cytoplasm] → N-acetyl-D-glucosamine 6-phosphate(2-) [cytoplasm] + Pyruvate [cytoplasm]
   Genes: unknown gene and FC22_RS06225 and FC22_RS04175 and FC22_RS06225

5. acetate transporter
   Acetate [extracellular] ⇌ Acetate [cytoplasm]

6. L-alanyl-L-aspartate transport via ABC system
   L-alanyl-L-aspartate [extracellular] + ATP [cytoplasm] + H2O [cytoplasm] → ADP [cytoplasm] + L-alanyl-L-aspartate [cytoplasm] + H+ [cytoplasm] + phosphate [cytoplasm]
   Genes: FC22_RS02495 or FC22_RS02505 or FC22_RS02490 or FC22_RS02510 or FC22_RS02515

7. L-alanyl-L-glutamine transport via ABC system
   L-alanyl-L-glutamine [extracellular] + ATP [cytoplasm] + H2O [cytoplasm] → ADP [cytoplasm] + L-alanyl-L-glutamine [cytoplasm] + H+ [cytoplasm] + phosphate [cytoplasm]
   Genes: FC22_RS02495 or FC22_RS02505 or FC22_RS02490 or FC22_RS02515 or FC22_RS02510

8. L-alanyl-L-glutamate transport via ABC system
   L-alanyl-L-glutamate [extracellular] + ATP [cytoplasm] + H2O [cytoplasm] → ADP [cytoplasm] + L-alanyl-L-glutamate [cytoplasm] + H+ [cytoplasm] + phosphate [cytoplasm]
   Genes: FC22_RS02495 or FC22_RS02505 or FC22_RS02490 or FC22_RS02510 or FC22_RS02515

9. L-alanylglycine transport via ABC system
   L-alanylglycine [extracellular] + ATP [cytoplasm] + H2O [cytoplasm] → ADP [cytoplasm] + L-alanylglycine [cytoplasm] + H+ [cytoplasm] + phosphate [cytoplasm]
   Genes: FC22_RS02495 or FC22_RS02505 or FC22_RS02490 or FC22_RS02515 or FC22_RS02510

10. L-alanyl-L-histidine transport via ABC system
   L-alanyl-L-histidine [extracellular] + ATP [cytoplasm] + H2O [cytoplasm] → ADP [cytoplasm] + L-alanyl-L-histidine [cytoplasm] + H+ [cytoplasm] + phosphate [cytoplasm]
   Genes: FC22_RS02495 or FC22_RS02505 or FC22_RS02490 or FC22_RS02515 or FC22_RS02510

11. L-alanyl-L-leucine transport via ABC system
   L-alanyl-L-leucine [extracellular] + ATP [cytoplasm] + H2O [cytoplasm] → ADP [cytoplasm] + L-alanyl-L-leucine [cytoplasm] + H+ [cytoplasm] + phosphate [cytoplasm]
   Genes: FC22_RS02495 or FC22_RS02505 or FC22_RS02490 or FC22_RS02515 or FC22_RS02510

12. Transport of Alanine via Pat4
   L-alanine [extracellular] ⇌ L-alanine [cytoplasm]
   Genes: 525330.3.1.peg

13. L-alanyl-L-threonine transport via ABC system
   L-alanyl-L-threonine [extracellular] + ATP [cytoplasm] + H2O [cytoplasm] → ADP [cytoplasm] + L-alanyl-L-threonine [cytoplasm] + H+ [cytoplasm] + phosphate [cytoplasm]
   Genes: FC22_RS02495 or FC22_RS02505 or FC22_RS02490 or FC22_RS02515 or FC22_RS02510

14. L-alanine transport in via proton symport
   L-alanine [extracellular] + H+ [extracellular] → L-alanine [cytoplasm] + H+ [cytoplasm]

15. arbutin transport via PEP:Pyr PTS
   Arbutin [extracellular] + Phosphoenolpyruvate [cytoplasm] → Arbutin 6-phosphate [cytoplasm] + Pyruvate [cytoplasm]
   Genes: unknown genes and FC22_RS04175 and unknown gene

16. L-arabinose transport via ABC system, EC 3.6.3.17
   L-arabinose [extracellular] + ATP [cytoplasm] + H2O [cytoplasm] → ADP [cytoplasm] + L-arabinose [cytoplasm] + H+ [cytoplasm] + phosphate [cytoplasm]
   Genes: FC22_RS02940

17. L-arginine transport via ABC system, EC 3.6.3.21
   L-arginine [extracellular] + ATP [cytoplasm] + H2O [cytoplasm] → ADP [cytoplasm] + L-arginine [cytoplasm] + H+ [cytoplasm] + phosphate [cytoplasm]
   Genes: 525330.3.350_30.peg

18. L-asparagine reversible transport via proton symport
   L-asparagine [extracellular] + H+ [extracellular] ⇌ L-asparagine [cytoplasm] + H+ [cytoplasm]

19. L-aspartate reversible transport via proton symport
   L-aspartate [extracellular] + H+ [extracellular] ⇌ L-aspartate [cytoplasm] + H+ [cytoplasm]

20. Bile acid transport, cholate
   Cholate [extracellular] + H+ [extracellular] ⇌ Cholate [cytoplasm] + H+ [cytoplasm]

21. Bile acid transport, chenodeoxycholate
   chenodeoxycholate [extracellular] + H+ [extracellular] ⇌ chenodeoxycholate [cytoplasm] + H+ [cytoplasm]

22. Calcium transport via proton antiport, irreversible
   calcium(2+) [extracellular] + H+ [cytoplasm] → calcium(2+) [cytoplasm] + H+ [extracellular]

23. cadmium transport out via ABC system, EC 3.6.3.3, 3.6.3.46
   ATP [cytoplasm] + Cadmium [cytoplasm] + H2O [cytoplasm] → ADP [cytoplasm] + Cadmium [extracellular] + H+ [cytoplasm] + phosphate [cytoplasm]
   Genes: FC22_RS07470 or FC22_RS08405

24. cadmium transport out via antiport, reversible
   Cadmium [cytoplasm] + H+ [extracellular] + potassium [extracellular] ⇌ Cadmium [extracellular] + H+ [cytoplasm] + potassium [cytoplasm]
   Genes: FC22_RS05375

25. potassium transport via uniport reversible (facilitated diffusion)
   potassium [extracellular] ⇌ potassium [cytoplasm]

26. Zinc transport out via antiport
   H+ [extracellular] + potassium [extracellular] + Zinc [cytoplasm] ⇌ H+ [cytoplasm] + potassium [cytoplasm] + Zinc [extracellular]
   Genes: FC22_RS05375

27. zinc transport via ABC system, EC 3.6.3.5
   ATP [cytoplasm] + H2O [cytoplasm] + Zinc [extracellular] → ADP [cytoplasm] + H+ [cytoplasm] + phosphate [cytoplasm] + Zinc [cytoplasm]
   Genes: FC22_RS06070 and (FC22_RS06065 or FC22_RS04595) and FC22_RS06075

28. cellobiose transport via PEPPyr PTS
   cellobiose [extracellular] + Phosphoenolpyruvate [cytoplasm] → 6-Phospho-beta-D-glucosyl-(1,4)-D-glucose [cytoplasm] + Pyruvate [cytoplasm]
   Genes: ((FC22_RS07770 or FC22_RS03860 or FC22_RS03095 or FC22_RS02130 or FC22_RS06275) and FC22_RS03070) or FC22_RS03060

29. L-cysteinylglycine transport via ABC system
   ATP [cytoplasm] + L-cysteinylglycine [extracellular] + H2O [cytoplasm] → ADP [cytoplasm] + L-cysteinylglycine [cytoplasm] + H+ [cytoplasm] + phosphate [cytoplasm]
   Genes: FC22_RS02495 or FC22_RS02505 or FC22_RS02490 or FC22_RS02510 or FC22_RS02515

30. CO2 Transporter via Diffusion
   CO2 [extracellular] ⇌ CO2 [cytoplasm]

31. cobalt transport in/out via permease (no H+)
   Co2+ [cytoplasm] ⇌ Co2+ [extracellular]
   Genes: FC22_RS07335

32. L-cysteine reversible transport via proton symport
   L-cysteine [extracellular] + H+ [extracellular] ⇌ L-cysteine [cytoplasm] + H+ [cytoplasm]

33. D-Alanine Transport via Proton Symport
   D-alanine [extracellular] + H+ [extracellular] ⇌ D-alanine [cytoplasm] + H+ [cytoplasm]
   Genes: FC22_RS03545 or FC22_RS08350 or ((FC22_RS03545 or FC22_RS08350) and unknown gene)

34. M-diaminopimelic acid ABC transport
   meso-2,6-Diaminoheptanedioate [extracellular] + ATP [cytoplasm] + H2O [cytoplasm] → meso-2,6-Diaminoheptanedioate [cytoplasm] + ADP [cytoplasm] + H+ [cytoplasm] + phosphate [cytoplasm]

35. Deoxycholate exporter
   deoxycholic acid [cytoplasm] + H+ [cytoplasm] ⇌ deoxycholic acid [extracellular] + H+ [extracellular]

36. Dextrin uptake via ABC transporter
   ATP [cytoplasm] + Dextrin [extracellular] + H2O [cytoplasm] → ADP [cytoplasm] + Dextrin [cytoplasm] + H+ [cytoplasm] + phosphate [cytoplasm]

37. Deoxyribose transport via ABC system
   ATP [cytoplasm] + 2-deoxy-D-ribose [extracellular] + H2O [cytoplasm] → ADP [cytoplasm] + 2-deoxy-D-ribose [cytoplasm] + H+ [cytoplasm] + phosphate [cytoplasm]
   Genes: unknown genes and FC22_RS00730 and unknown gene

38. d_Serine transport via proton symport
   H+ [extracellular] + D-serine [extracellular] ⇌ H+ [cytoplasm] + D-serine [cytoplasm]
   Genes: FC22_RS03545 or FC22_RS08350

39. D-Lactate Transport via Proton Symport
   H+ [extracellular] + D-lactate [extracellular] ⇌ H+ [cytoplasm] + D-lactate [cytoplasm]

40. ethanol reversible transport via proton symport
   Ethanol [extracellular] + H+ [extracellular] ⇌ Ethanol [cytoplasm] + H+ [cytoplasm]

41. iron (III) transport via ABC system, EC 3.6.3.30
   ATP [cytoplasm] + Fe3+ [extracellular] + H2O [cytoplasm] → ADP [cytoplasm] + Fe3+ [cytoplasm] + H+ [cytoplasm] + phosphate [cytoplasm]

42. formate transport via diffusion
   Formate [extracellular] ⇌ Formate [cytoplasm]

43. D-fructose transport via PEP:Pyr PTS
   D-Fructose [extracellular] + Phosphoenolpyruvate [cytoplasm] → D-Fructose 1-phosphate [cytoplasm] + Pyruvate [cytoplasm]
   Genes: FC22_RS06045 and unknown gene and FC22_RS06045 and FC22_RS06045 and FC22_RS04175

44. Galactitol transport via PEP:Pyr PTS
   galactitol [extracellular] + Phosphoenolpyruvate [cytoplasm] → Galactitol 1-phosphate [cytoplasm] + Pyruvate [cytoplasm]
   Genes: FC22_RS04175 and unknown gene and FC22_RS07640 and unknown genes

45. D-galactose transport via ABC system, EC 3.6.3.17
   ATP [cytoplasm] + D-Galactose [extracellular] + H2O [cytoplasm] → ADP [cytoplasm] + D-Galactose [cytoplasm] + H+ [cytoplasm] + phosphate [cytoplasm]

46. Galactose Transport (Uniport)
   D-Galactose [extracellular] ⇌ D-Galactose [cytoplasm]

47. D-glucosamine transport via PEP:Pyr PTS
   D-Glucosamine [extracellular] + Phosphoenolpyruvate [cytoplasm] → D-Glucosamine 6-phosphate [cytoplasm] + Pyruvate [cytoplasm]
   Genes: FC22_RS04175 and unknown gene

48. D-glucose transport via ABC system, EC 3.6.3.17
   ATP [cytoplasm] + D-glucose [extracellular] + H2O [cytoplasm] → ADP [cytoplasm] + D-glucose [cytoplasm] + H+ [cytoplasm] + phosphate [cytoplasm]
   Genes: FC22_RS02940

49. D-glucose transport via PEP:Pyr PTS
   D-glucose [extracellular] + Phosphoenolpyruvate [cytoplasm] → D-Glucose 6-phosphate [cytoplasm] + Pyruvate [cytoplasm]
   Genes: unknown gene and FC22_RS04175 and unknown genes

50. L-glutamate transport via proton symport, reversible
   L-glutamate [extracellular] + H+ [extracellular] ⇌ L-glutamate [cytoplasm] + H+ [cytoplasm]

51. Glycyl-L-asparagine transport via ABC system
   ATP [cytoplasm] + Glycyl-L-asparagine [extracellular] + H2O [cytoplasm] → ADP [cytoplasm] + Glycyl-L-asparagine [cytoplasm] + H+ [cytoplasm] + phosphate [cytoplasm]
   Genes: FC22_RS02495 or FC22_RS02505 or FC22_RS02490 or FC22_RS02510 or FC22_RS02515

52. Glycyl-L-aspartate transport via ABC system
   ATP [cytoplasm] + Glycyl-L-aspartate [extracellular] + H2O [cytoplasm] → ADP [cytoplasm] + Glycyl-L-aspartate [cytoplasm] + H+ [cytoplasm] + phosphate [cytoplasm]
   Genes: FC22_RS02495 or FC22_RS02505 or FC22_RS02490 or FC22_RS02510 or FC22_RS02515

53. Glycine betaine transport via ABC system
   ATP [cytoplasm] + glycine betaine [extracellular] + H2O [cytoplasm] → ADP [cytoplasm] + glycine betaine [cytoplasm] + H+ [cytoplasm] + phosphate [cytoplasm]
   Genes: FC22_RS02175 or FC22_RS02180

54. sn-Glycerol 3-phosphate transport via ABC system, EC 3.6.3.20
   ATP [cytoplasm] + Glycerol 3-phosphate [extracellular] + H2O [cytoplasm] → ADP [cytoplasm] + Glycerol 3-phosphate [cytoplasm] + H+ [cytoplasm] + phosphate [cytoplasm]
   Genes: FC22_RS06425 or FC22_RS05025 or FC22_RS06415

55. Gly-Cys ABC transporter
   ATP [cytoplasm] + Gly-Cys [extracellular] + H2O [cytoplasm] → ADP [cytoplasm] + Gly-Cys [cytoplasm] + H+ [cytoplasm] + phosphate [cytoplasm]
   Genes: FC22_RS02495 or FC22_RS02505 or FC22_RS02490 or FC22_RS02515 or FC22_RS02510

56. Glycerol Transport via Channel
   Glycerol [cytoplasm] ⇌ Glycerol [extracellular]
   Genes: FC22_RS01645

57. Glycyl-L-glutamine transport via ABC system
   ATP [cytoplasm] + Glycyl-L-glutamine [extracellular] + H2O [cytoplasm] → ADP [cytoplasm] + Glycyl-L-glutamine [cytoplasm] + H+ [cytoplasm] + phosphate [cytoplasm]
   Genes: FC22_RS02495 or FC22_RS02505 or FC22_RS02490 or FC22_RS02515 or FC22_RS02510

58. Glycyl-L-glutamate transport via ABC system
   ATP [cytoplasm] + Glycyl-L-glutamate [extracellular] + H2O [cytoplasm] → ADP [cytoplasm] + Glycyl-L-glutamate [cytoplasm] + H+ [cytoplasm] + phosphate [cytoplasm]
   Genes: FC22_RS02495 or FC22_RS02505 or FC22_RS02490 or FC22_RS02510 or FC22_RS02515

59. Transport of Glycylleucine by the Apical Pept1 Amino Acid Transporters
   Glycylleucine [extracellular] + H+ [extracellular] → Glycylleucine [cytoplasm] + H+ [cytoplasm]
   Genes: FC22_RS02495 or FC22_RS02505 or FC22_RS02490 or FC22_RS02515 or FC22_RS02510

60. Glycyl-L-methionine transport via ABC system
   ATP [cytoplasm] + Glycyl-L-methionine [extracellular] + H2O [cytoplasm] → ADP [cytoplasm] + Glycyl-L-methionine [cytoplasm] + H+ [cytoplasm] + phosphate [cytoplasm]
   Genes: FC22_RS02495 or FC22_RS02505 or FC22_RS02490 or FC22_RS02515 or FC22_RS02510

61. Glycyl-L-phenylalanine transport via ABC system
   ATP [cytoplasm] + Glycylphenylalanine [extracellular] + H2O [cytoplasm] → ADP [cytoplasm] + Glycylphenylalanine [cytoplasm] + H+ [cytoplasm] + phosphate [cytoplasm]
   Genes: FC22_RS02495 or FC22_RS02505 or FC22_RS02490 or FC22_RS02510 or FC22_RS02515

62. Glycyl-L-proline transport via ABC system
   ATP [cytoplasm] + Glycylproline [extracellular] + H2O [cytoplasm] → ADP [cytoplasm] + Glycylproline [cytoplasm] + H+ [cytoplasm] + phosphate [cytoplasm]
   Genes: FC22_RS02495 or FC22_RS02505 or FC22_RS02490 or FC22_RS02515 or FC22_RS02510

63. Glycyl-L-tyrosine transport via ABC system
   ATP [cytoplasm] + Glycyl-L-tyrosine [extracellular] + H2O [cytoplasm] → ADP [cytoplasm] + Glycyl-L-tyrosine [cytoplasm] + H+ [cytoplasm] + phosphate [cytoplasm]
   Genes: FC22_RS02495 or FC22_RS02505 or FC22_RS02490 or FC22_RS02515 or FC22_RS02510

64. Glycine Reversible Transport via Proton Symport
   Glycine [extracellular] + H+ [extracellular] ⇌ Glycine [cytoplasm] + H+ [cytoplasm]
   Genes: 525330.3.1_7.peg

65. H2O Transport via Diffusion
   H2O [extracellular] ⇌ H2O [cytoplasm]

66. Heme transport via ABC system, EC 3.6.3.41
   ATP [cytoplasm] + H2O [cytoplasm] + Protoheme [extracellular] → ADP [cytoplasm] + H+ [cytoplasm] + Protoheme [cytoplasm] + phosphate [cytoplasm]

67. Mercury (Hg+2) ABC transporter
   ATP [cytoplasm] + H2O [cytoplasm] + Hg2+ [cytoplasm] → ADP [cytoplasm] + H+ [cytoplasm] + Hg2+ [extracellular] + phosphate [cytoplasm]
   Genes: FC22_RS08405 or FC22_RS07470

68. Transport of L-Histidine by Y+ Transporter
   L-histidine [cytoplasm] ⇌ L-histidine [extracellular]
   Genes: 525330.3.1616_16.peg or 525330.3.1617_16.peg

69. Hydroxymethylpyrimidine transport via ABC
   4-Amino-5-hydroxymethyl-2-methylpyrimidine [extracellular] + ATP [cytoplasm] + H2O [cytoplasm] → 4-Amino-5-hydroxymethyl-2-methylpyrimidine [cytoplasm] + ADP [cytoplasm] + H+ [cytoplasm] + phosphate [cytoplasm]
   Genes: 525330.3.1461_26.peg or 525330.3.1462_29.peg or 525330.3.1463_28.peg

70. Hypoxanthine Transport
   Hypoxanthine [extracellular] ⇌ Hypoxanthine [cytoplasm]
   Genes: FC22_RS07510 or FC22_RS07520 or FC22_RS07435 or FC22_RS07530

71. L-isoleucine reversible transport via proton symport
   H+ [extracellular] + L-isoleucine [extracellular] ⇌ H+ [cytoplasm] + L-isoleucine [cytoplasm]
   Genes: FC22_RS08130 or FC22_RS00225

72. Transport of L-Isoleucine  via Sodium Symport
   L-isoleucine [extracellular] + Sodium [extracellular] → L-isoleucine [cytoplasm] + Sodium [cytoplasm]
   Genes: 525330.3.1483_27.peg or 525330.3.828_27.peg

73. inosine transport in via proton symport, irreversible
   H+ [extracellular] + Inosine [extracellular] → H+ [cytoplasm] + Inosine [cytoplasm]

74. Lactulose transport via proton symport
   H+ [extracellular] + Lactulose [extracellular] ⇌ H+ [cytoplasm] + Lactulose [cytoplasm]

75. Lactose transport via PEP:Pyr PTS, EC 2.8.3.1
   Lactose [extracellular] + Phosphoenolpyruvate [cytoplasm] → Lactose 6-phosphate [cytoplasm] + Pyruvate [cytoplasm]
   Genes: FC22_RS01740 or FC22_RS01735 or FC22_RS01740

76. L-leucine reversible transport via proton symport
   H+ [extracellular] + L-leucine [extracellular] ⇌ H+ [cytoplasm] + L-leucine [cytoplasm]
   Genes: FC22_RS08130 or FC22_RS00225

77. Transport of L-Leucine via Sodium Symport
   L-leucine [extracellular] + Sodium [extracellular] → L-leucine [cytoplasm] + Sodium [cytoplasm]
   Genes: 525330.3.1483_27.peg or 525330.3.828_27.peg

78. L-lysine reversible transport via proton symport
   H+ [extracellular] + L-lysine [extracellular] ⇌ H+ [cytoplasm] + L-lysine [cytoplasm]
   Genes: 525330.3.1446_27.peg or 525330.3.1447_25.peg

79. L-Lactate Reversible Transport via Proton Symport
   H+ [extracellular] + L-lactate [extracellular] ⇌ H+ [cytoplasm] + L-lactate [cytoplasm]
   Genes: FC22_RS06080

80. maltohexaose transport via ABC system
   ATP [cytoplasm] + H2O [cytoplasm] + Maltohexaose [extracellular] → ADP [cytoplasm] + H+ [cytoplasm] + Maltohexaose [cytoplasm] + phosphate [cytoplasm]
   Genes: FC22_RS02930 or FC22_RS02925 or FC22_RS02935

81. Maltotriose transport via ABC system, EC 3.6.3
   ATP [cytoplasm] + H2O [cytoplasm] + maltotriose [extracellular] → ADP [cytoplasm] + H+ [cytoplasm] + maltotriose [cytoplasm] + phosphate [cytoplasm]
   Genes: FC22_RS02930 and FC22_RS02935 and FC22_RS02925 and unknown gene

82. maltose transport via ABC system, EC 3.6.3.19
   ATP [cytoplasm] + H2O [cytoplasm] + Maltose [extracellular] → ADP [cytoplasm] + H+ [cytoplasm] + Maltose [cytoplasm] + phosphate [cytoplasm]
   Genes: FC22_RS02940 or (FC22_RS02935 and FC22_RS02930 and FC22_RS02925)

83. maltose transport via PEP:Pyr PTS
   Maltose [extracellular] + Phosphoenolpyruvate [cytoplasm] → Maltose 6-phosphate [cytoplasm] + Pyruvate [cytoplasm]
   Genes: unknown genes and FC22_RS04175

84. mannotriose transport via ABC transporter
   ATP [cytoplasm] + H2O [cytoplasm] + mannotriose (beta-1,4) [extracellular] → ADP [cytoplasm] + H+ [cytoplasm] + mannotriose (beta-1,4) [cytoplasm] + phosphate [cytoplasm]

85. D-mannose transport via PEP:Pyr PTS
   D-Mannose [extracellular] + Phosphoenolpyruvate [cytoplasm] → D-Mannose 6-phosphate [cytoplasm] + Pyruvate [cytoplasm]
   Genes: FC22_RS05725 or FC22_RS06315 or FC22_RS01585 or FC22_RS01590 or FC22_RS01595 or ((FC22_RS01845 or FC22_RS05715) and (FC22_RS06310 or FC22_RS05720) and (FC22_RS05715 or FC22_RS03475) and FC22_RS04175 and unknown gene)

86. L-methionyl-L-alanine transport via ABC system
   ATP [cytoplasm] + H2O [cytoplasm] + L-methionyl-L-alanine [extracellular] → ADP [cytoplasm] + H+ [cytoplasm] + L-methionyl-L-alanine [cytoplasm] + phosphate [cytoplasm]
   Genes: FC22_RS02495 or FC22_RS02505 or FC22_RS02490 or FC22_RS02510 or FC22_RS02515

87. D-methionine transport via ABC system
   ATP [cytoplasm] + H2O [cytoplasm] + D-Methionine [extracellular] → ADP [cytoplasm] + H+ [cytoplasm] + D-Methionine [cytoplasm] + phosphate [cytoplasm]
   Genes: unknown gene and FC22_RS01195 and FC22_RS01205

88. L-methionine S-oxide transport via ABC system
   ATP [cytoplasm] + H2O [cytoplasm] + L-Methionine Sulfoxide [extracellular] → ADP [cytoplasm] + H+ [cytoplasm] + L-Methionine Sulfoxide [cytoplasm] + phosphate [cytoplasm]
   Genes: unknown gene and FC22_RS01195 and FC22_RS01205

89. L-methionine R-oxide transport via ABC system
   ATP [cytoplasm] + H2O [cytoplasm] + L-methionine-R-sulfoxide [extracellular] → ADP [cytoplasm] + H+ [cytoplasm] + L-methionine-R-sulfoxide [cytoplasm] + phosphate [cytoplasm]
   Genes: unknown gene and FC22_RS01205 and FC22_RS01195

90. L-methionine transport via ABC system
   ATP [cytoplasm] + H2O [cytoplasm] + L-methionine [extracellular] → ADP [cytoplasm] + H+ [cytoplasm] + L-methionine [cytoplasm] + phosphate [cytoplasm]
   Genes: 525330.3.1042_24.peg or 525330.3.1043_23.peg or 525330.3.1044_25.peg or 525330.3.51_28.peg or 525330.3.52_27.peg or 525330.3.53_26.peg

91. Menaquinone secretion (menaquinone 7)
   Menaquinone 7 [extracellular] → Menaquinone 7 [cytoplasm]

92. mannitol transport via PEP:Pyr PTS
   D-Mannitol [extracellular] + Phosphoenolpyruvate [cytoplasm] → D-Mannitol 1-phosphate [cytoplasm] + Pyruvate [cytoplasm]
   Genes: unknown genes and FC22_RS04175

93. manganese transport in via proton symport
   H+ [extracellular] + Mn2+ [extracellular] → H+ [cytoplasm] + Mn2+ [cytoplasm]

94. Nicotinic acid transport by proton symport reversible
   H+ [cytoplasm] + Nicotinate [cytoplasm] ⇌ H+ [extracellular] + Nicotinate [extracellular]

95. Sodium Proton Antiporter (H:Na Is 1:1)
   H+ [extracellular] + Sodium [cytoplasm] ⇌ H+ [cytoplasm] + Sodium [extracellular]
   Genes: FC22_RS07700 or FC22_RS03275 or ((FC22_RS03275 or FC22_RS07700) and WP_004893513.1)

96. Transport of Ammonium ion, EC 3.2.1.18
   Ammonium [extracellular] ⇌ Ammonium [cytoplasm]

97. O2 transport in via diffusion
   O2 [extracellular] → O2 [cytoplasm]

98. Lead (Pb+2) ABC transporter
   ATP [cytoplasm] + H2O [cytoplasm] + Lead [cytoplasm] → ADP [cytoplasm] + H+ [cytoplasm] + Lead [extracellular] + phosphate [cytoplasm]
   Genes: FC22_RS08405 or FC22_RS07470

99. L-phenylalanine reversible transport via proton symport
   H+ [extracellular] + L-phenylalanine [extracellular] ⇌ H+ [cytoplasm] + L-phenylalanine [cytoplasm]

100. phosphate transport via ABC system, EC 3.6.3.27
   ATP [cytoplasm] + H2O [cytoplasm] + phosphate [extracellular] → ADP [cytoplasm] + H+ [cytoplasm] + 2 phosphate [cytoplasm]
   Genes: (FC22_RS08535 or FC22_RS02020) and (FC22_RS08540 or FC22_RS02015) and (FC22_RS02025 or FC22_RS08530) and (FC22_RS02030 or FC22_RS02035 or FC22_RS08525)

101. Pantothenate transport via ECF transporter
   ATP [cytoplasm] + H2O [cytoplasm] + (R)-Pantothenate [extracellular] → ADP [cytoplasm] + H+ [cytoplasm] + phosphate [cytoplasm] + (R)-Pantothenate [cytoplasm]
   Genes: 525330.3.38.peg

102. L-proline transport via ABC system
   ATP [cytoplasm] + H2O [cytoplasm] + L-proline [extracellular] → ADP [cytoplasm] + H+ [cytoplasm] + phosphate [cytoplasm] + L-proline [cytoplasm]
   Genes: FC22_RS02175 or FC22_RS02180

103. Putrescine-ABC transport, EC 3.6.3.31
   ATP [cytoplasm] + H2O [cytoplasm] + Putrescine [extracellular] → ADP [cytoplasm] + H+ [cytoplasm] + phosphate [cytoplasm] + Putrescine [cytoplasm]
   Genes: unknown gene and FC22_RS04545 and FC22_RS04540 and FC22_RS04535 and unknown gene and FC22_RS04530 and unknown gene

104. Pyridoxine transport via ECF transporter
   ATP [cytoplasm] + H2O [cytoplasm] + Pyridoxine [extracellular] → ADP [cytoplasm] + H+ [cytoplasm] + phosphate [cytoplasm] + Pyridoxine [cytoplasm]
   Genes: 525330.3.285_17.peg

105. Ubiquinone-8 uptake via ABC transporter
   ATP [cytoplasm] + H2O [cytoplasm] + Ubiquinone-8 [extracellular] → ADP [cytoplasm] + H+ [cytoplasm] + phosphate [cytoplasm] + Ubiquinone-8 [cytoplasm]

106. riboflavin transport in via proton symport reversible
   H+ [extracellular] + Riboflavin [extracellular] ⇌ H+ [cytoplasm] + Riboflavin [cytoplasm]
   Genes: FC22_RS06555

107. Riboflavin Transport (ATP Dependent)
   ATP [cytoplasm] + H2O [cytoplasm] + Riboflavin [extracellular] → ADP [cytoplasm] + H+ [cytoplasm] + phosphate [cytoplasm] + Riboflavin [cytoplasm]
   Genes: 525330.3.774.peg

108. salicin transport via PEP:Pyr PTS
   Phosphoenolpyruvate [cytoplasm] + Salicin [extracellular] → Pyruvate [cytoplasm] + Salicin 6-phosphate [cytoplasm]
   Genes: unknown genes and FC22_RS04175

109. D sorbitol transport via PEPPyr PTS
   Phosphoenolpyruvate [cytoplasm] + D-glucitol [extracellular] → Pyruvate [cytoplasm] + D-Sorbitol 6-phosphate [cytoplasm]
   Genes: unknown gene and FC22_RS04175 and unknown gene and FC22_RS04235 and unknown gene

110. L-serine reversible transport via proton symport
   H+ [extracellular] + L-serine [extracellular] ⇌ H+ [cytoplasm] + L-serine [cytoplasm]
   Genes: FC22_RS03545 or FC22_RS08350

111. sulfate transport in via proton symport
   H+ [extracellular] + sulfate [extracellular] ⇌ H+ [cytoplasm] + sulfate [cytoplasm]

112. spermidine transport via ABC system, EC 3.6.3.31
   ATP [cytoplasm] + H2O [cytoplasm] + Spermidine [extracellular] → ADP [cytoplasm] + H+ [cytoplasm] + phosphate [cytoplasm] + Spermidine [cytoplasm]
   Genes: unknown gene and FC22_RS04545 and FC22_RS04540 and FC22_RS04530 and unknown gene and FC22_RS04535 and unknown gene

113. stachyose transport via ABC system (import)
   ATP [cytoplasm] + H2O [cytoplasm] + Stachyose [extracellular] → ADP [cytoplasm] + H+ [cytoplasm] + phosphate [cytoplasm] + Stachyose [cytoplasm]

114. succinate transport via proton symport
   H+ [extracellular] + Succinate [extracellular] ⇌ H+ [cytoplasm] + Succinate [cytoplasm]

115. sucrose transport via PEP:Pyr PTS, EC 2.7.1.69
   Phosphoenolpyruvate [cytoplasm] + Sucrose [extracellular] → Pyruvate [cytoplasm] + Sucrose 6-phosphate [cytoplasm]
   Genes: unknown gene and FC22_RS05795 and FC22_RS04175 and FC22_RS05795

116. L-threonine reversible transport via proton symport
   H+ [extracellular] + L-threonine [extracellular] ⇌ H+ [cytoplasm] + L-threonine [cytoplasm]

117. trehalose transport via PEP:Pyr PTS, EC 2.7.1.69
   Phosphoenolpyruvate [cytoplasm] + Trehalose [extracellular] → Pyruvate [cytoplasm] + alpha,alpha-Trehalose 6-phosphate [cytoplasm]
   Genes: FC22_RS04175 and unknown genes

118. L-tryptophan reversible transport via proton symport
   H+ [extracellular] + L-tryptophan [extracellular] ⇌ H+ [cytoplasm] + L-tryptophan [cytoplasm]

119. L-tyrosine reversible transport via proton symport
   H+ [extracellular] + L-tyrosine [extracellular] ⇌ H+ [cytoplasm] + L-tyrosine [cytoplasm]

120. uracil transport in via proton symport
   H+ [extracellular] + uracil [extracellular] → H+ [cytoplasm] + uracil [cytoplasm]
   Genes: FC22_RS01685

121. Urea Transport via Facilitate Diffusion
   Urea [extracellular] ⇌ Urea [cytoplasm]

122. L-valine reversible transport via proton symport
   H+ [extracellular] + L-valine [extracellular] ⇌ H+ [cytoplasm] + L-valine [cytoplasm]
   Genes: FC22_RS08130 or FC22_RS00225

123. L-Valine Transport in via Sodium Symport
   Sodium [extracellular] + L-valine [extracellular] → Sodium [cytoplasm] + L-valine [cytoplasm]
   Genes: 525330.3.1483_27.peg or 525330.3.828_27.peg

124. xanthine transport in via proton symport
   H+ [extracellular] + Xanthine [extracellular] ⇌ H+ [cytoplasm] + Xanthine [cytoplasm]
   Genes: 525330.3.1290.peg

125. Major Facilitator(MFS) TCDB:2.A.1.14.6
   Chloride [extracellular] ⇌ Chloride [cytoplasm]

126. 7-Aminoclonazepam transport, reversible, hypothetical reaction
   7-Aminoclonazepam [extracellular] ⇌ 7-Aminoclonazepam [cytoplasm]

127. 7-Amino Nitrozepam transport, reversible, hypothetical reaction
   7-Amino Nitrozepam [extracellular] ⇌ 7-Amino Nitrozepam [cytoplasm]

128. Chloramphenicol transport, reversible, hypothetical reaction
   Chloramphenicol [extracellular] ⇌ Chloramphenicol [cytoplasm]

129. Clonazepam transport, reversible, hypothetical reaction
   Clonazepam [extracellular] ⇌ Clonazepam [cytoplasm]

130. Transport of 1,4-Dihydroxy-2-naphthoate, hypothetical reaction
   1,4-Dihydroxy-2-naphthoate [extracellular] ⇌ 1,4-Dihydroxy-2-naphthoate [cytoplasm]

131. Nitrosochloramphenicol transport, reversible, hypothetical reaction
   Nitrosochloramphenicol [extracellular] ⇌ Nitrosochloramphenicol [cytoplasm]

132. Nitrazepam transport, reversible, hypothetical reaction
   Nitrazepam, Benzalin, Neozepam [extracellular] ⇌ Nitrazepam, Benzalin, Neozepam [cytoplasm]

133. Copper transport via ABC system, EC 3.6.3.4
   ATP [cytoplasm] + Cu2+ [extracellular] + H2O [cytoplasm] → ADP [cytoplasm] + Cu2+ [cytoplasm] + H+ [cytoplasm] + phosphate [cytoplasm]
   Genes: FC22_RS08405 or FC22_RS07470

134. Copper export via ATPase, EC 3.6.3, 3.6.3.4
   ATP [cytoplasm] + Cu2+ [cytoplasm] + H2O [cytoplasm] → ADP [cytoplasm] + Cu2+ [extracellular] + H+ [cytoplasm] + phosphate [cytoplasm]
   Genes: FC22_RS08405 or FC22_RS07470

135. Folate Transport by ABCa11
   ATP [cytoplasm] + Folate [cytoplasm] + H2O [cytoplasm] → ADP [cytoplasm] + Folate [extracellular] + H+ [cytoplasm] + phosphate [cytoplasm]
   Genes: 525330.3.1131_25.peg or 525330.3.1193_26.peg or 525330.3.1195_27.peg or 525330.3.1196_27.peg

136. Folate Transport via Proton Symport
   Folate [extracellular] + H+ [extracellular] ⇌ Folate [cytoplasm] + H+ [cytoplasm]

137. magnesium transport via ABC system, EC 3.6.3.2
   ATP [cytoplasm] + H2O [cytoplasm] + magnesium [extracellular] → ADP [cytoplasm] + H+ [cytoplasm] + magnesium [cytoplasm] + phosphate [cytoplasm]

138. magnesium transport in/out via permease (no H+)
   magnesium [cytoplasm] ⇌ magnesium [extracellular]
   Genes: FC22_RS07335

139. D-ribose transport out via ABC system
   ATP [cytoplasm] + H2O [cytoplasm] + D-ribose [cytoplasm] → ADP [cytoplasm] + H+ [cytoplasm] + phosphate [cytoplasm] + D-ribose [extracellular]
   Genes: unknown genes and FC22_RS00730

140. D-ribose transport via ABC system, EC 3.6.3.17
   ATP [cytoplasm] + H2O [cytoplasm] + D-ribose [extracellular] → ADP [cytoplasm] + H+ [cytoplasm] + phosphate [cytoplasm] + D-ribose [cytoplasm]
   Genes: (unknown gene and FC22_RS00730 and unknown genes or FC22_RS00725

Genes: FC22_RS06225, FC22_RS04175, FC22_RS02495, FC22_RS02505, FC22_RS02490, FC22_RS02510, FC22_RS02515, 525330.3.1.peg, FC22_RS02940, 525330.3.350_30.peg, FC22_RS07470, FC22_RS08405, FC22_RS05375, FC22_RS07770, FC22_RS03860, FC22_RS03095, FC22_RS02130, FC22_RS06275, FC22_RS03070, FC22_RS03060, FC22_RS07335, FC22_RS03545, FC22_RS08350, FC22_RS00730, 525330.3.1131_25.peg, 525330.3.1193_26.peg, 525330.3.1195_27.peg, 525330.3.1196_27.peg, FC22_RS06045, FC22_RS07640, FC22_RS02175, FC22_RS02180, FC22_RS06425, FC22_RS05025, FC22_RS06415, FC22_RS01645, 525330.3.1_7.peg, 525330.3.1616_16.peg, 525330.3.1617_16.peg, 525330.3.1461_26.peg, 525330.3.1462_29.peg, 525330.3.1463_28.peg, FC22_RS07510, FC22_RS07520, FC22_RS07435, FC22_RS07530, FC22_RS08130, FC22_RS00225, 525330.3.1483_27.peg, 525330.3.828_27.peg, FC22_RS01740, FC22_RS01735, 525330.3.1446_27.peg, 525330.3.1447_25.peg, FC22_RS06080, FC22_RS02930, FC22_RS02925, FC22_RS02935, FC22_RS05725, FC22_RS06315, FC22_RS01585, FC22_RS01590, FC22_RS01595, FC22_RS01845, FC22_RS05715, FC22_RS06310, FC22_RS05720, FC22_RS03475, FC22_RS01195, FC22_RS01205, 525330.3.1042_24.peg, 525330.3.1043_23.peg, 525330.3.1044_25.peg, 525330.3.51_28.peg, 525330.3.52_27.peg, 525330.3.53_26.peg, FC22_RS07700, FC22_RS03275, WP_004893513.1, FC22_RS08535, FC22_RS02020, FC22_RS08540, FC22_RS02015, FC22_RS02025, FC22_RS08530, FC22_RS02030, FC22_RS02035, FC22_RS08525, 525330.3.38.peg, FC22_RS04545, FC22_RS04540, FC22_RS04535, FC22_RS04530, 525330.3.285_17.peg, FC22_RS06555, 525330.3.774.peg, FC22_RS00725, FC22_RS04235, FC22_RS05795, FC22_RS01685, 525330.3.1290.peg, FC22_RS06070, FC22_RS06065, FC22_RS04595, FC22_RS06075